MG1363_20190628 (pcLactis): Valine and isoleucine biosynthesis
Organism: Lactococcus cremoris subsp. cremoris MG1363
11 reactions and 9 genes.

1. Isoleucyl tRNA synthetase
   L_Isoleucine + ATP + tRNA Ile => Diphosphate + L Isoleucyl tRNA Ile + H + AMP  (cytosol)
   Genes: ileS

2. ketol acid reductoisomerase 2 3 dihydroxy 3 methylbutanoate, EC 1.1.1.383, 1.1.1.86
   R 2 3 Dihydroxy 3 methylbutanoate + NADP+ <=> Nicotinamide adenine dinucleotide phosphate reduced + H + S 2 Acetolactate  (cytosol)
   Genes: ilvC

3. valine transaminase, EC 2.6.1.6, 2.6.1.42
   2_Oxoglutarate + L_Valine <=> L_Glutamate + 3 Methyl 2 oxobutanoate  (cytosol)
   Genes: ilvE

4. leucine transaminase, EC 2.6.1.67, 2.6.1.6, 2.6.1.42
   L_Leucine + 2_Oxoglutarate <=> L_Glutamate + 4 Methyl 2 oxopentanoate  (cytosol)
   Genes: ilvE

5. isoleucine transaminase, EC 2.6.1.42
   2_Oxoglutarate + L_Isoleucine <=> L_Glutamate + S 3 Methyl 2 oxopentanoate  (cytosol)
   Genes: ilvE

6. Valyl tRNA synthetase
   tRNA Val + L_Valine + ATP => Diphosphate + L Valyl tRNA Val + H + AMP  (cytosol)
   Genes: valS

7. L threonine deaminase, EC 4.3.1.19
   L_Threonine => 2_Oxobutanoate + Ammonium  (cytosol)
   Genes: ilvA or ilvN or ilvB

8. 2 aceto 2 hydroxybutanoate synthase, EC 2.2.1.6
   Pyruvate + H + 2_Oxobutanoate => CO2 + S 2 Aceto 2 hydroxybutanoate  (cytosol)
   Genes: als

9. ketol acid reductoisomerase 2 Acetolactate, EC 1.1.1.86
   S 2 Aceto 2 hydroxybutanoate + H + Nicotinamide adenine dinucleotide phosphate reduced <=> R 2 3 Dihydroxy 3 methylpentanoate + NADP+  (cytosol)
   Genes: ilvC

10. Dihydroxy acid dehydratase 2 3 dihydroxy 3 methylpentanoate, EC 4.2.1.9
   R 2 3 Dihydroxy 3 methylpentanoate => H2O + S 3 Methyl 2 oxopentanoate  (cytosol)
   Genes: ilvD

11. dihydroxy acid dehydratase 2 3 dihydroxy 3 methylbutanoate, EC 4.2.1.9
   R 2 3 Dihydroxy 3 methylbutanoate => H2O + 3 Methyl 2 oxobutanoate  (cytosol)
   Genes: ilvD